Glutathione metabolism in Homo sapiens
Subsystem of NCI_H226 (SysBioChalmers/EnzymeConstrained_humanModels), a genome-scale metabolic model of Homo sapiens. It holds 17 reactions and 21 genes.

1. HMR_3933, EC 1.1.1.284
   formylglutathione + H+ + NADH <=> hydroxymethylglutathione + NAD+  (cytosol)
   Genes: ADH5
   Evidence: PMID 18288723

2. HMR_3937, EC 3.1.2.12
   formylglutathione + H2O => formate + GSH + H+  (cytosol)
   Genes: ESD
   Evidence: PMID 18288723

3. HMR_4116, EC 1.11.1.9, 1.11.1.15
   2 GSH + H2O2 => GSSG + 2 H2O  (cytosol)
   Genes: PRDX1 or PRDX6 or PRDX5 or GPX8 or PRDX3 or GPX4 or PRDX2 or GPX3 or GPX1
   Evidence: PMID 12427732, 2229017, 25178, 28781, 4209402, 6882790, 7437054

4. HMR_3868, EC 1.8.1.7
   GSSG + H+ + NADH => 2 GSH + NAD+  (cytosol)
   Genes: GSR
   Evidence: PMID 10781871, 12821209, 237878, 31912, 4380255, 8981046, 9621574

5. HMR_4175, EC 2.3.2.2, 3.4.11.4
   GSH + H2O => cys-gly + glutamate  (cytosol)
   Genes: GGT5
   Evidence: PMID 1968061, 3511062

6. HMR_4328, EC 3.4.11.1, 3.4.11.2
   cys-gly + H2O => cysteine + glycine  (cytosol)
   Genes: LAP3 or NPEPPS
   Evidence: PMID 16189153, 9751082

7. HMR_4324, EC 6.3.2.2
   ATP + cysteine + glutamate => ADP + gamma-glutamyl-cysteine + H+ + Pi  (cytosol)
   Genes: GCLC and GCLM
   Evidence: PMID 10218110, 10978506

8. HMR_4326, EC 6.3.2.3
   ATP + gamma-glutamyl-cysteine + glycine => ADP + GSH + H+ + Pi  (cytosol)
   Genes: GSS
   Evidence: PMID 10978506, 11080313, 2888673

9. HMR_8769, EC 2.3.2.2
   alanine [cytosol] + GSH [cytosol] => (5-L-glutamyl)-L-amino acid [extracellular] + cys-gly [extracellular]
   Genes: GGT5

10. HMR_8770, EC 2.3.2.4
   (5-L-glutamyl)-L-amino acid [extracellular] => 5-oxoproline [cytosol] + alanine [cytosol]
   Genes: GGCT or GGACT

11. HMR_3889, EC 3.5.2.9
   5-oxoproline + ATP + 2 H2O => ADP + glutamate + H+ + Pi  (cytosol)
   Genes: OPLAH
   Evidence: PMID 10078874, 9516961

12. HMR_4329, EC 3.4.11.1, 3.4.11.2
   cys-gly + H2O => cysteine + glycine  (extracellular)
   Genes: LAP3 or NPEPPS
   Evidence: PMID 16189153, 9751082

13. HMR_4708, EC 2.3.2.4
   gamma-glutamyl-cysteine => 5-oxoproline + cysteine  (cytosol)
   Genes: GGCT or GGACT
   Evidence: PMID 6137189

14. HMR_4120, EC 1.11.1.9, 1.11.1.15
   2 GSH + H2O2 => GSSG + 2 H2O  (extracellular)
   Genes: PRDX1 or PRDX6 or PRDX5 or GPX8 or PRDX3 or GPX4 or PRDX2 or GPX3 or GPX1
   Evidence: PMID 12427732, 2229017, 25178, 28781, 4209402, 6882790, 7437054

15. HMR_4176, EC 2.3.2.2, 3.4.11.4
   GSH + H2O => cys-gly + glutamate  (extracellular)
   Genes: GGT5
   Evidence: PMID 1968061, 3511062

16. HMR_3869, EC 1.8.1.7
   GSSG + H+ + NADH => 2 GSH + NAD+  (mitochondria)
   Genes: GSR
   Evidence: PMID 10781871, 12821209, 237878, 31912, 4380255, 8981046, 9621574

17. HMR_4121, EC 1.11.1.9, 1.11.1.15
   2 GSH + H2O2 => GSSG + 2 H2O  (mitochondria)
   Genes: PRDX1 or PRDX6 or PRDX5 or GPX8 or PRDX3 or GPX4 or PRDX2 or GPX3 or GPX1
   Evidence: PMID 12427732, 2229017, 25178, 28781, 4209402, 6882790, 7437054